Glyoxylate and dicarboxylate metabolism in an organism or community that the file does not name
Subsystem of Model Exported from COBRA Toolbox (emilpaulitz/PCM), a genome-scale metabolic model of an organism or community that the file does not name. It holds 12 reactions and 5 genes.

- 2 Hydrogen peroxide + 0.447846 prot_standard → 2 H2O, water + O2, oxygen in the chloroplast. hydrogen-peroxide:hydrogen-peroxide oxidoreductase (EC 1.11.1.21, 1.11.1.6), no gene assigned. Imported from aragem model, gpr from Uniprot
- H2O, water + [FA0705] CoA 2:0 [Acetyl coenzyme A] + Oxaloacetate + 0.447846 prot_standard → H+, proton + Citrate + Coenzyme A in the chloroplast. acetyl-CoA:oxaloacetate C-acetyltransferase (thioester-hydrolysing) (EC 2.3.3.1, 2.3.3.3, 2.3.3.5, 2.3.3.16), no gene assigned.
- alpha-Ketoglutarate, 2-Oxoglutarate + Glutamine + 2 H+, proton + 2 Reduced ferredoxin + 0.30047 prot_G00523 → 2 Glutamate + 2 Oxidized ferredoxin in the chloroplast. L-glutamate:ferredoxin oxidoreductase (transaminating) (EC 1.4.7.1), encoded by ATYo_0_2G39660.
- alpha-Ketoglutarate, 2-Oxoglutarate + Glutamine + 2 H+, proton + 2 Reduced ferredoxin + 0.298901 prot_G01458 → 2 Glutamate + 2 Oxidized ferredoxin in the chloroplast. L-glutamate:ferredoxin oxidoreductase (transaminating) (EC 1.4.7.1), encoded by ATYo_0_5G12970.
- alpha-Ketoglutarate, 2-Oxoglutarate + Glutamine + 2 H+, proton + 2 Reduced ferredoxin + 0.40953 prot_G01531 → 2 Glutamate + 2 Oxidized ferredoxin in the chloroplast. L-glutamate:ferredoxin oxidoreductase (transaminating) (EC 1.4.7.1), encoded by ATYo_0_5G52280.
- Citrate + 4.73255 prot_G00460 → H2O, water + cis-Aconitate in the chloroplast. citrate hydro-lyase (cis-aconitate-forming) (EC 4.2.1.3), encoded by ATYo_0_2G13530.
- H2O, water + 10-Formyltetrahydrofolate + 0.447846 prot_standard → Formate + H+, proton + 5,6,7,8-Tetrahydrofolate in the chloroplast. 10-formyltetrahydrofolate amidohydrolase (EC 3.5.1.10), no gene assigned. Evidence and GPR from Uniprot or BRENDA
- H2O, water + cis-Aconitate + 4.82356 prot_G00460 → Citrate in the chloroplast. citrate hydro-lyase (cis-aconitate-forming) (reversible) (EC 4.2.1.3), encoded by ATYo_0_2G13530.
- H2O, water + cis-Aconitate + 4.82356 prot_G00460 → Isocitrate in the chloroplast. isocitrate hydro-lyase (cis-aconitate-forming) (reversible) (EC 4.2.1.3), encoded by ATYo_0_2G13530.
- Isocitrate + 22.8023 prot_G00460 → H2O, water + cis-Aconitate in the chloroplast. isocitrate hydro-lyase (cis-aconitate-forming) (EC 4.2.1.3), encoded by ATYo_0_2G13530.
- Nicotinamide adenine dinucleotide - reduced + Hydroxypyruvate + 0.447846 prot_standard → Glycerate + Nicotinamide adenine dinucleotide in the chloroplast. D-glycerate:NAD+ 2-oxidoreductase (EC 1.1.1.26, 1.1.1.29, 1.1.1.81), no gene assigned. Imported from aragem model, gpr from Uniprot
- Nicotinamide adenine dinucleotide phosphate - reduced + Hydroxypyruvate + 0.161457 prot_F4I907 → Nicotinamide adenine dinucleotide phosphate + Glycerate in the chloroplast. D-glycerate:NADP+ 2-oxidoreductase (EC 1.1.1.79, 1.1.1.81), encoded by At1g17650. Imported from aragem model, gpr from Uniprot